One subsystem of AGORA 1.03 Aggregatibacter aphrophilus NJ8700, a genome-scale metabolic model of Aggregatibacter aphrophilus NJ8700: 16 reactions and 17 genes.

- L-aspartate(1-) + ATP → 4-Phospho-L-aspartate + ADP in the cytosol. aspartate kinase, irreversible, encoded by 634176.4.peg.1311 or 634176.4.peg.137 or 634176.4.peg.138.
- L-Aspartate 4-semialdehyde + NADP+ + phosphate ⇌ 4-Phospho-L-aspartate + H+ + NADPH in the cytosol. aspartate-semialdehyde dehydrogenase (EC 1.2.1.11), encoded by 634176.4.peg.1585 or 634176.4.peg.654 or 634176.4.peg.655.
- Choline + NAD+ → betaine aldehyde + H+ + NADH in the cytosol. choline dehydrogenase (EC 1.1.1, 1.1.1.1), encoded by g.2675.peg.51.
- S-Aminomethyldihydrolipoylprotein + 5,6,7,8-Tetrahydrofolate → Dihydrolipolprotein + 5,10-Methylenetetrahydrofolate + Ammonium in the cytosol. glycine cleavage complex (EC 2.1.2.10), encoded by g.2675.peg.403.
- Dihydrolipolprotein + NAD+ → H+ + Lipoylprotein + NADH in the cytosol. glycine-cleavage complex (EC 1.8.1.4), encoded by g.2675.peg.1961.
- L-serine + 5,6,7,8-Tetrahydrofolate ⇌ Glycine + H2O + 5,10-Methylenetetrahydrofolate in the cytosol. Glycine Hydroxymethyltransferase, Reversible (EC 2.1.2.1), encoded by 634176.4.peg.1242.
- H+ + 3-hydroxypyruvate + NADH ⇌ D-glycerate + NAD+ in the cytosol. glycerate dehydrogenase, encoded by g.2675.peg.1537 or g.2675.peg.1537.
- H+ + 3-hydroxypyruvate + NADPH ⇌ D-glycerate + NADP+ in the cytosol. Glycerate dehydrogenase (NADP), encoded by g.2675.peg.1537 or g.2675.peg.1537.
- L-homoserine + NAD+ ⇌ L-Aspartate 4-semialdehyde + H+ + NADH in the cytosol. homoserine dehydrogenase (NADH), encoded by 634176.4.peg.137 or 634176.4.peg.138.
- L-homoserine + NADP+ ⇌ L-Aspartate 4-semialdehyde + H+ + NADPH in the cytosol. homoserine dehydrogenase (NADPH) (EC 1.1.1.3), encoded by 634176.4.peg.137 or 634176.4.peg.138.
- ATP + L-homoserine → ADP + H+ + O-phosphonato-L-homoserine(2-) in the cytosol. homoserine kinase (EC 2.7.1.39), encoded by 634176.4.peg.136.
- H2O + O-phosphonato-L-homoserine(2-) → phosphate + L-threonine in the cytosol. Threonine Synthase (EC 4.2.3.1), encoded by 634176.4.peg.134.
- L-threonine → 2-Oxobutanoate + Ammonium in the cytosol. L-Threonine Deaminase (EC 4.3.1.19), encoded by 634176.4.peg.1627.
- 3-Phospho-D-glycerate + NAD+ ⇌ 3-phosphonatooxypyruvate(3-) + H+ + NADH in the cytosol. 3-Phospho-D-glycerateNAD+ 2-oxidoreductase, encoded by 634176.4.peg.2204.
- 3-phosphonatooxypyruvate(3-) + L-glutamate(1-) → 2-Oxoglutarate + O-Phospho-L-serine in the cytosol. Phosphoserine Transaminase (EC 2.6.1.52), encoded by 634176.4.peg.1176.
- H2O + O-Phospho-L-serine → phosphate + L-serine in the cytosol. Phosphoserine Phosphatase (L-Serine) (EC 3.1.3.3), encoded by 634176.4.peg.2190.

Subsystem: Glycine, serine, alanine, and threonine metabolism